# Phosphatidylethanolamine Biosynthesis PE(20:3(5Z,8Z,11Z)/14:0) (SMP0150640, PW152309)

Organism: Bos taurus
Category: Metabolite Pathway / Metabolic
Propagated by homology from SMP0015490

## Summary
Phosphatidylethanolamines (PE) are a class of phospholipids that incorporate a phosphoric acid headgroup into a diacylglycerol backbone. They are the second most abundant phospholipid in eukaryotic cell membranes, and contrary to phosphatidylcholine, it is concentrated with phosphatidylserine in the cell membrane's inner leaflet. In Homo sapiens, there exist two phosphatidylethanolamine biosynthesis pathways. In the visualization, all enzymes that are dark green in colour are membrane-localized. The first pathway synthesizes phosphatidylethanolamine from ethanolamine via the Kennedy pathway. First, the cytosol-localized enzyme choline/ethanolamine kinase catalyzes the conversion of choline into phosphocholine. Second, choline-phosphate cytidylyltransferase, localized to the endoplasmic reticulum membrane, catalyzes the conversion of phosphocholine to CDP-choline. Last, choline/ethanolaminephosphotransferase catalyzes phosphatidylcholine biosynthesis from CDP-choline. It requires either magnesium or manganese ions as cofactors. Phosphatidylethanolamine is also synthesized from phosphatidylserine at the mitochondrial inner membrane by phosphatidylserine decarboxylase. Phosphatidylserine, itself, is synthesized using a base-exchange reaction with phosphatidylcholine. This reaction is catalyzed by phosphatidylserine synthase which is located in the endoplasmic reticulum membrane.

## Proteins
Ethanolamine-phosphate cytidylyltransferase (PCYT2, Q5EA75)

## Metabolites
Adenosine diphosphate; Adenosine triphosphate; Carbon dioxide; CDP-ethanolamine; Choline; Cytidine monophosphate; Cytidine triphosphate; DG(20:3(5Z,8Z,11Z)/14:0/0:0); Ethanolamine; Hydrogen Ion; L-Serine; O-Phosphoethanolamine; PC(20:3(5Z,8Z,11Z)/14:0); PE(20:3(5Z,8Z,11Z)/14:0); Phosphatidylcholine; PS(20:3(5Z,8Z,11Z)/14:0); Pyrophosphate

## Reactions among these elements
1. Ethanolamine + Adenosine triphosphate => O-Phosphoethanolamine + Adenosine diphosphate + Hydrogen Ion; catalyst: Choline/ethanolamine kinase
2. Cytidine triphosphate + O-Phosphoethanolamine => Pyrophosphate + CDP-ethanolamine; catalyst: Ethanolamine-phosphate cytidylyltransferase (PCYT2)
3. CDP-ethanolamine + DG(20:3(5Z,8Z,11Z)/14:0/0:0) => Cytidine monophosphate + PE(20:3(5Z,8Z,11Z)/14:0); catalyst: Choline/ethanolaminephosphotransferase
4. PC(20:3(5Z,8Z,11Z)/14:0) + L-Serine => Choline + PS(20:3(5Z,8Z,11Z)/14:0); catalyst: Phosphatidylserine synthase
5. PS(20:3(5Z,8Z,11Z)/14:0) => PE(20:3(5Z,8Z,11Z)/14:0) + Carbon dioxide; catalyst: Phosphatidylserine decarboxylase

## References
PMID 19393038, PMID 16305752, PMID 6859873